Pathway: Amino sugar and nucleotide sugar metabolism - Burkholderia oklahomensis C6786
KEGG pathway boc00520
Organism: Burkholderia oklahomensis C6786 (Prokaryotes > Bacteria > Betaproteobacteria > Burkholderia)
Genes are placed on KEGG's reference pathway by orthology. The organism may not use every step.
Class: Metabolism > Carbohydrate metabolism

## UDP-MurNAc biosynthesis, Fru-6P => UDP-MurNAc (module M00995, complete in this genome)
(1) D-Fructose 6-phosphate => D-Glucosamine 6-phosphate. L-Glutamine + D-Fructose 6-phosphate <=> L-Glutamate + D-Glucosamine 6-phosphate (R00768, EC 2.6.1.16). Catalysed by glutamine---fructose-6-phosphate transaminase (isomerizing): BG90_1090, glmS (BG90_1289), glmS (BG90_4368).
(2) D-Glucosamine 6-phosphate <=> alpha-D-Glucosamine 1-phosphate. alpha-D-Glucosamine 1-phosphate <=> D-Glucosamine 6-phosphate (R02060, EC 5.4.2.10). Catalysed by phosphoglucosamine mutase: glmM (BG90_217).
(3) alpha-D-Glucosamine 1-phosphate => N-Acetyl-alpha-D-glucosamine 1-phosphate. Acetyl-CoA + alpha-D-Glucosamine 1-phosphate <=> CoA + N-Acetyl-alpha-D-glucosamine 1-phosphate (R05332, EC 2.3.1.157). Catalysed by bifunctional UDP-N-acetylglucosamine pyrophosphorylase / glucosamine-1-phosphate N-acetyltransferase: glmU (BG90_1288).
(4) N-Acetyl-alpha-D-glucosamine 1-phosphate => UDP-N-acetyl-alpha-D-glucosamine. UTP + N-Acetyl-alpha-D-glucosamine 1-phosphate <=> Diphosphate + UDP-N-acetyl-alpha-D-glucosamine (R00416, EC 2.7.7.23). Catalysed by bifunctional UDP-N-acetylglucosamine pyrophosphorylase / glucosamine-1-phosphate N-acetyltransferase: glmU.
(5) UDP-N-acetyl-alpha-D-glucosamine => UDP-N-acetyl-3-(1-carboxyvinyl)-D-glucosamine. Phosphoenolpyruvate + UDP-N-acetyl-alpha-D-glucosamine <=> UDP-N-acetyl-3-(1-carboxyvinyl)-D-glucosamine + Orthophosphate (R00660, EC 2.5.1.7). Catalysed by UDP-N-acetylglucosamine 1-carboxyvinyltransferase: murA (BG90_1877), BG90_5444, BG90_609.
(6) UDP-N-acetyl-3-(1-carboxyvinyl)-D-glucosamine => UDP-N-acetylmuramate. UDP-N-acetylmuramate + NAD+ <=> UDP-N-acetyl-3-(1-carboxyvinyl)-D-glucosamine + NADH + H+ (R03191, EC 1.3.1.98). Catalysed by UDP-N-acetylmuramate dehydrogenase: murB (BG90_767). Alternatively: UDP-N-acetylmuramate + NADP+ <=> UDP-N-acetyl-3-(1-carboxyvinyl)-D-glucosamine + NADPH + H+ (R03192, EC 1.3.1.98). Catalysed by UDP-N-acetylmuramate dehydrogenase: murB.

## UDP-MurNAc biosynthesis, anhMurNAc => UDP-MurNAc (module M00996, complete in this genome)
(1) 1,6-Anhydro-N-acetyl-beta-muramate => N-Acetylmuramic acid 6-phosphate. ATP + 1,6-Anhydro-N-acetyl-beta-muramate + H2O <=> ADP + N-Acetylmuramic acid 6-phosphate (R12755, EC 2.7.1.170). Catalysed by anhydro-N-acetylmuramic acid kinase: BG90_2158.
(2) N-Acetylmuramic acid 6-phosphate => N-Acetylmuramate. N-Acetylmuramic acid 6-phosphate + H2O <=> N-Acetylmuramate + Orthophosphate (R11785, EC 3.1.3.105). Catalysed by N-acetyl-D-muramate 6-phosphate phosphatase: gph (BG90_2563).
(3) N-Acetylmuramate => N-Acetylmuramic acid alpha-1-phosphate. N-Acetylmuramate + ATP <=> N-Acetylmuramic acid alpha-1-phosphate + ADP (R11024, EC 2.7.1.221). Catalysed by N-acetylmuramate 1-kinase: BG90_936.
(4) N-Acetylmuramic acid alpha-1-phosphate => UDP-N-acetylmuramate. N-Acetylmuramic acid alpha-1-phosphate + UTP <=> UDP-N-acetylmuramate + Diphosphate (R11025, EC 2.7.7.99). Catalysed by N-acetyl-alpha-D-muramate 1-phosphate uridylyltransferase: BG90_937.

## UDP-Glc biosynthesis, Glc => UDP-Glc (module M00549, complete in this genome)
(1) alpha-D-Glucose => alpha-D-Glucose 6-phosphate. ATP + alpha-D-Glucose <=> ADP + alpha-D-Glucose 6-phosphate (R01786, EC 2.7.1.2). Catalysed by glucokinase: glk (BG90_2465).
(2) alpha-D-Glucose 6-phosphate <=> D-Glucose 1-phosphate. D-Glucose 1-phosphate <=> alpha-D-Glucose 6-phosphate (R00959, EC 5.4.2.2). Catalysed by phosphomannomutase / phosphoglucomutase: BG90_2407.
(3) D-Glucose 1-phosphate <=> UDP-glucose. UTP + D-Glucose 1-phosphate <=> Diphosphate + UDP-glucose (R00289, EC 2.7.7.9). Catalysed by UTP--glucose-1-phosphate uridylyltransferase: galU (BG90_2296), galU (BG90_3641), galU (BG90_4708).

## GDP-Man biosynthesis, Fru-6P => GDP-Man (module M01000, complete in this genome)
(1) D-Fructose 6-phosphate <=> D-Mannose 6-phosphate. D-Mannose 6-phosphate <=> D-Fructose 6-phosphate (R00772, EC 5.3.1.8). Catalysed by mannose-1-phosphate guanylyltransferase / mannose-6-phosphate isomerase: BG90_2257, BG90_2389, BG90_4554, BG90_990.
(2) D-Mannose 6-phosphate <=> D-Mannose 1-phosphate (R01818, EC 5.4.2.8). Catalysed by phosphomannomutase / phosphoglucomutase: BG90_2407.
(3) D-Mannose 1-phosphate <=> GDP-mannose. GTP + D-Mannose 1-phosphate <=> Diphosphate + GDP-mannose (R00885, EC 2.7.7.13). Catalysed by mannose-1-phosphate guanylyltransferase / mannose-6-phosphate isomerase: BG90_2257, BG90_2389, BG90_4554, BG90_990.

## Further reactions
UDP-glucose => UDP-glucuronate. UDP-glucose + H2O + 2 NAD+ <=> UDP-glucuronate + 2 NADH + 2 H+ (R00286, EC 1.1.1.22). Catalysed by UDPglucose 6-dehydrogenase: BG90_2576, BG90_4556.
UDP-glucose <=> UDP-alpha-D-galactose (R00291, EC 5.1.3.2). Catalysed by UDP-glucose 4-epimerase: galE (BG90_2403).
UDP-N-acetyl-alpha-D-glucosamine <=> UDP-N-acetyl-D-mannosamine (R00420, EC 5.1.3.14). Catalysed by UDP-N-acetylglucosamine 2-epimerase (non-hydrolysing): BG90_4360.
Chitin => N-Acetyl-D-glucosamine. Chitin + H2O <=> N-Acetyl-D-glucosamine + Chitin (R01206, EC 3.2.1.14). Catalysed by chitinase: BG90_3400.
N-Acetyl-D-glucosamine 6-phosphate => D-Glucosamine 6-phosphate. N-Acetyl-D-glucosamine 6-phosphate + H2O <=> D-Glucosamine 6-phosphate + Acetate (R02059, EC 3.5.1.25). Catalysed by N-acetylglucosamine-6-phosphate deacetylase: nagA (BG90_1091).
N-Acetyl-D-glucosamine => N-Acetyl-D-glucosamine 6-phosphate. Protein N(pi)-phospho-L-histidine + N-Acetyl-D-glucosamine <=> Protein histidine + N-Acetyl-D-glucosamine 6-phosphate (R05199, EC 2.7.1.193). Catalysed by N-acetylglucosamine PTS system EIICBA or EIICB component: nagE (BG90_1088).
N-Acetyl-D-glucosamine => N-Acetyl-alpha-D-glucosamine 1-phosphate. N-Acetyl-D-glucosamine + ATP <=> N-Acetyl-alpha-D-glucosamine 1-phosphate + ADP (R08968, EC 2.7.1.162, 2.7.1.-). Catalysed by N-acetylmuramate 1-kinase: BG90_936.
D-Glucosamine => D-Glucosamine 6-phosphate. ATP + D-Glucosamine <=> ADP + D-Glucosamine 6-phosphate (R01961, EC 2.7.1.8). Catalysed by glucosamine kinase: BG90_1696.
Chitin => Chitobiose. Chitin + H2O <=> Chitobiose + Chitin (R02334, EC 3.2.1.14). Catalysed by chitinase: BG90_3400.
Chitobiose => N-Acetyl-D-glucosamine. Chitobiose + H2O <=> 2 N-Acetyl-D-glucosamine (R00022, EC 3.2.1.52). Catalysed by beta-N-acetylhexosaminidase: BG90_2669, BG90_9; hexosaminidase: chb (BG90_1087), BG90_665.
alpha-D-Glucose 6-phosphate <=> beta-D-Fructose 6-phosphate (R02740, EC 5.3.1.9). Catalysed by glucose-6-phosphate isomerase: BG90_3104.
alpha-D-Glucose 6-phosphate <=> D-Fructose 6-phosphate (R13199, EC 5.3.1.9). Catalysed by glucose-6-phosphate isomerase: BG90_3104.
D-Glucose 1-phosphate => dTDP-glucose. dTTP + D-Glucose 1-phosphate <=> Diphosphate + dTDP-glucose (R02328, EC 2.7.7.24). Catalysed by glucose-1-phosphate thymidylyltransferase: rfbA (BG90_2385).
D-Mannose => D-Mannose 6-phosphate. Protein N(pi)-phospho-L-histidine + D-Mannose <=> Protein histidine + D-Mannose 6-phosphate (R02630, EC 2.7.1.191). Catalysed by mannose PTS system EIIA component: BG90_1149.
D-Fructose => D-Fructose 6-phosphate. ATP + D-Fructose <=> ADP + D-Fructose 6-phosphate (R00760, EC 2.7.1.4). Catalysed by fructokinase: BG90_1278, BG90_805.

## Compounds on the reference map, across all species
UDP-glucose; D-Glucose; UDP-N-acetyl-alpha-D-glucosamine; UDP-alpha-D-galactose; D-Fructose 6-phosphate; D-Fructose; GDP-mannose; D-Glucose 1-phosphate; CMP-N-acetylneuraminate; N-Acetyl-D-glucosamine; D-Mannose; UDP-glucuronate; D-Xylose; UDP-D-xylose; D-Glucuronate; UDP-N-acetyl-D-galactosamine; D-Arabinose; L-Arabinose; alpha-D-Glucose; N-Acetylneuraminate; D-Mannose 6-phosphate; GDP-L-fucose; D-Glucosamine; D-Galacturonate; D-Glucosamine 6-phosphate; N-Acetyl-D-glucosamine 6-phosphate; GDP-glucose; alpha-D-Galactose 1-phosphate; Chitin; ADP-glucose; CDP-glucose; UDP-D-galacturonate; D-Mannose 1-phosphate; N-Acetyl-D-mannosamine; alpha-D-Glucose 6-phosphate; Pectin; Chitosan; UDP-L-arabinose; GDP-D-mannuronate; alpha-D-Galactose; Ferricytochrome b5; Ferrocytochrome b5; L-Fucose; UDP-N-acetylmuramate; N-Acetyl-D-galactosamine; UDP-N-acetyl-D-mannosamine; CDP-4-dehydro-6-deoxy-D-glucose; GDP-4-dehydro-6-deoxy-D-mannose; UDP-apiose; Chitobiose; CDP-abequose; UDP-L-rhamnose; GDP-L-galactose; 1,4-beta-D-Xylan; Arabinan; N-Acetylmuramate; GDP-6-deoxy-D-talose; L-Fucose 1-phosphate; GDP-6-deoxy-D-mannose; N-Glycoloyl-neuraminate; CDP-3,6-dideoxy-D-glucose; CDP-3,6-dideoxy-D-mannose; CMP-N-glycoloylneuraminate; UDP-alpha-D-galactofuranose; beta-L-Arabinose 1-phosphate; 1-Phospho-alpha-D-galacturonate; UDP-4-dehydro-6-deoxy-D-glucose; N-Acetyl-D-mannosamine 6-phosphate; CDP-4-dehydro-3,6-dideoxy-D-glucose; N-Acetyl-alpha-D-glucosamine 1-phosphate; UDP-N-acetyl-2-amino-2-deoxy-D-glucuronate; UDP-2-acetamido-4-dehydro-2,6-dideoxyglucose; UDP-2-acetamido-4-amino-2,4,6-trideoxy-alpha-D-glucose; UDP-N-acetyl-3-(1-carboxyvinyl)-D-glucosamine; D-Glucuronate 1-phosphate; D-Glucosaminide; alpha-D-Glucosamine 1-phosphate; UDP-N-acetyl-D-mannosaminouronate; N-Acetylneuraminate 9-phosphate; D-Galactosamine 6-phosphate; UDP-6-sulfoquinovose; UDP-N-acetyl-D-galactosaminuronic acid; GDP-L-gulose; UDP-L-Ara4N; UDP-L-Ara4FN; UDP-L-Ara4O; Undecaprenyl phosphate alpha-L-Ara4FN; Undecaprenyl phosphate alpha-L-Ara4N; alpha-D-Arabinopyranose 1-phosphate; N-Acetylmuramic acid 6-phosphate; GDP-D-arabinopyranose; CDP-4-dehydro-3,6-dideoxy-D-glucose epimer; CDP-ascarylose; UDP-4-keto-rhamnose; N-Acetyl-alpha-D-galactosamine 1-phosphate; UDP-L-arabinofuranose; UDP-2,3-diacetamido-2,3-dideoxy-alpha-D-glucuronate; UDP-2,3-diacetamido-2,3-dideoxy-alpha-D-mannuronate; 1,6-Anhydro-N-acetyl-beta-muramate; UDP-2-acetamido-2,6-dideoxy-beta-L-arabino-hexos-4-ulose; UDP-4-amino-4,6-dideoxy-N-acetyl-beta-L-altrosamine; UDP-2,4-bis(acetamido)-2,4,6-trideoxy-beta-L-altropyranose; 2,4-Bis(acetamido)-2,4,6-trideoxy-beta-L-altropyranose; Pseudaminic acid; CMP-pseudaminic acid; UDP-N,N'-diacetylbacillosamine; UDP-2-acetamido-3-amino-2,3-dideoxy-alpha-D-glucuronate; UDP-2-acetamido-2-deoxy-alpha-D-ribo-hex-3-uluronate; N,N'-Diacetyllegionaminate; CMP-N,N'-diacetyllegionaminate; 2,4-Diacetamido-2,4,6-trideoxy-D-mannopyranose; GDP-4-amino-4,6-dideoxy-alpha-D-mannose; GDP-4-acetamido-4,6-dideoxy-alpha-D-mannose; 3-Deoxy-D-glycero-D-galacto-non-2-ulopyranosonate; N-Acetylmuramic acid alpha-1-phosphate; 3-Deoxy-D-glycero-D-galacto-non-2-ulopyranosonate 9-phosphate; CMP-3-deoxy-D-glycero-D-galacto-non-2-ulopyranosonate; alpha-D-Galactosamine 1-phosphate

## Modules complete in this genome
UDP-Glc biosynthesis, Glc => UDP-Glc (M00549)
UDP-GlcNAc biosynthesis, prokaryotes, Fru-6P => UDP-GlcNAc (M00909)
UDP-MurNAc biosynthesis, Fru-6P => UDP-MurNAc (M00995)
UDP-GlcA/GalA biosynthesis, UDP-Glc => UDP-GlcA => UDP-GalA (M00999)
UDP-MurNAc biosynthesis, anhMurNAc => UDP-MurNAc (M00996)
GDP-Man biosynthesis, Fru-6P => GDP-Man (M01000)

## Related pathways
Glycolysis / Gluconeogenesis; Pentose and glucuronate interconversions; Fructose and mannose metabolism; Galactose metabolism; Ascorbate and aldarate metabolism; Starch and sucrose metabolism; Polyketide sugar unit biosynthesis; Acarbose and validamycin biosynthesis; Lipopolysaccharide biosynthesis; Peptidoglycan biosynthesis
